One subsystem of Path2Models BMID000000141801, a genome-scale metabolic model of Bordetella avium (strain 197N): 9 reactions and 14 genes.
The model assigns no subsystems; reactions are grouped by the KEGG pathway of their KEGG reaction, so a group may be only a fragment of its pathway. Arrows are two-way because the pipeline did not curate directions.

1. R02601, EC 4.2.1.-, 4.2.1.80
   H2O + 2-Hydroxy-2,4-pentadienoate <=> 4-hydroxy-2-oxopentanoate  (intracellular)
   Genes: BAV0598 or MetaCyc_GCKI_609_MONOMER

2. 4-hydroxy-2-oxopentanoate pyruvate-lyase (acetaldehyde-forming), EC 4.1.3.39
   pyruvate + acetaldehyde <=> 4-hydroxy-2-oxopentanoate  (intracellular)
   Genes: BAV0600 or MetaCyc_GCKI_611_MONOMER

3. 3-Methylcatechol:oxygen 2,3-oxidoreductase(decyclizing), EC 1.13.11.-, 1.13.11.2
   H(+) + 2-Hydroxy-6-keto-2,4-heptadienoate <=> 3-methylcatechol + dioxygen  (intracellular)
   Genes: BAV1269 or MetaCyc_GCKI_1288_MONOMER

4. R05247, EC 1.13.11.-, 1.14.12.-
   H(+) + NADH(2-) + dioxygen + p-cumate <=> cis-5,6-dihydroxy-4-isopropylcyclohexa-1,3-dienecarboxylate + NAD(+)  (intracellular)
   Genes: BAV0659 or BAV0660 or BAV1581

5. acetaldehyde:NAD+ oxidoreductase (CoA-acetylating), EC 1.2.1.10
   H(+) + NADH(2-) + acetyl-CoA(4-) <=> CoA + acetaldehyde + NAD(+)  (intracellular)
   Genes: BAV0599 or MetaCyc_GCKI_46_MONOMER or MetaCyc_GCKI_1557_MONOMER or MetaCyc_GCKI_610_MONOMER

6. 2-hydroxy-5-methyl-cis,cis-muconic semialdehyde:NAD+ 6-oxidoreductase, EC 1.2.1.32
   H2O + 2-Hydroxy-5-methyl-cis,cis-muconic semialdehyde + NAD(+) <=> H(+) + H(+) + NADH(2-) + 2-Hydroxy-5-methyl-cis,cis-muconate  (intracellular)
   Genes: BAV0552

7. 4-Methylcatechol:oxygen 2,3-oxidoreductase(decyclizing), EC 1.13.11.2
   H(+) + 2-Hydroxy-5-methyl-cis,cis-muconic semialdehyde <=> dioxygen + 4-methylcatechol  (intracellular)
   Genes: BAV1269 or MetaCyc_GCKI_1288_MONOMER

8. R05297, EC 4.2.1.132, 4.2.1.80
   2-Hydroxy-cis-hex-2,4-dienoate + H2O <=> 4-hydroxy-2-oxohexanoate  (intracellular)
   Genes: BAV0598 or MetaCyc_GCKI_609_MONOMER

9. R05298, EC 4.1.3.-, 4.1.3.39
   pyruvate + propanal <=> 4-hydroxy-2-oxohexanoate  (intracellular)
   Genes: BAV0600 or MetaCyc_GCKI_611_MONOMER

Genes: BAV0600, MetaCyc_GCKI_611_MONOMER, BAV0598, MetaCyc_GCKI_609_MONOMER, BAV0599, MetaCyc_GCKI_46_MONOMER, MetaCyc_GCKI_1557_MONOMER, MetaCyc_GCKI_610_MONOMER, BAV0659, BAV0660, BAV1581, BAV1269, MetaCyc_GCKI_1288_MONOMER, BAV0552

Subsystem: Xylene degradation